One subsystem of 1338 (emmaatlls/git_repository_emma), a genome-scale metabolic model of an organism or community that the file does not name: 13 reactions and 18 genes.
The model file names no subsystems; reactions are grouped by the subsystem or pathway that their identifiers have in BiGG, VMH, KEGG or MetaCyc, so a group may be only a fragment of its pathway.

1. 3-HYDROXYBUTYRATE-DEHYDROGENASE-RXN, EC 1.1.1.30
   (R)-3-Hydroxybutanoate + NAD+ <-> Acetoacetate + H+ + NADH  (cytosol)
   Genes: JHFHOD_00108 or JHFHOD_00716

2. Butanol synthase, EC 1.1.1.-
   Butanal + H+ + NADH <-> 1-Butanol + NAD+  (cytosol)
   Genes: JHFHOD_01345 or JHFHOD_02912 or JHFHOD_02968 or JHFHOD_05402 or JHFHOD_05747

3. Butanol synthase (NADPH), EC 1.1.1.-, 1.1.1.1, 1.1.1.188, 1.1.1.2, 1.1.1.21
   Butanal + H+ + NADPH -> 1-Butanol + NADP+  (cytosol)

4. 3-Hydroxybutanoyl-CoA:NADP+ oxidoreductase, EC 1.1.1.157, 1.1.1.35
   Acetoacetyl-CoA + H+ + NADPH <-> (S)-3-Hydroxybutanoyl-CoA + NADP+  (cytosol)
   Genes: JHFHOD_03014

5. HCO3 equilibration reaction, EC 4.2.1.1
   CO2 + H2O <-> H+ + Bicarbonate  (cytosol)
   Genes: JHFHOD_02936 or JHFHOD_04434 (can also be spontaneous)

6. HMGL_2
   Hydroxymethylglutaryl CoA -> Acetoacetate + Acetyl-CoA  (cytosol)
   Genes: JHFHOD_02082 or JHFHOD_03089 or JHFHOD_04668

7. AAAN
   Acetaldehyde + Acetyl-CoA + H+ + NADH <-> S-acetoin + CoA + NAD+  (cytosol)
   Genes: JHFHOD_01558

8. T2ECR
   Crotonoyl-CoA + H+ + NADPH -> Butanoyl-CoA + NADP+  (cytosol)
   Genes: JHFHOD_04683

9. VACOAI_2
   4 H+ + Vinylacetyl-CoA <-> Crotonyl-CoA  (cytosol)

10. Acetoin dehydrogenase, EC 1.1.1.303
   R Acetoin + NAD+ -> Diacetyl + H+ + NADH  (cytosol)
   Genes: JHFHOD_00383 or JHFHOD_04603

11. ACTD_1
   Diacetyl + NADH + H+ -> R Acetoin + NAD+  (cytosol)
   Genes: JHFHOD_02851

12. Acetoin dehydrogenase
   R Acetoin + NADP+ -> Diacetyl + H+ + NADPH  (cytosol)
   Genes: JHFHOD_00383

13. SAOR
   Diacetyl + NADH + H+ -> S-acetoin + NAD+  (cytosol)
   Genes: JHFHOD_02851

Genes: JHFHOD_01558, JHFHOD_00383, JHFHOD_04603, JHFHOD_02851, JHFHOD_00108, JHFHOD_00716, JHFHOD_01345, JHFHOD_02912, JHFHOD_02968, JHFHOD_05402, JHFHOD_05747, JHFHOD_03014, JHFHOD_02936, JHFHOD_04434, JHFHOD_02082, JHFHOD_03089, JHFHOD_04668, JHFHOD_04683

Subsystem: Butanoate metabolism